Organism: Homo sapiens
Category: Metabolic

Description
A triglyceride (TG, triacylglycerol, TAG, or triacylglyceride) is an ester derived from glycerol and three fatty acids. Triglycerides are the main constituents of body fat in humans and other animals, as well as vegetable fat. They are also present in the blood to enable the bidirectional transference of adipose fat and blood glucose from the liver, and are a major component of human skin oils. (Wikipedia) De novo biosynthesis of triglycerides is also known as the phosphatidic acid pathway, and it is mainly associated with the liver and adipose tissue. All membrane-localized enzymes are coloured dark green in the image. First, dihydroxyacetone phosphate (or glycerone phosphate) from glycolysis is used by the cytosolic enzyme glycerol-3-phosphate dehydrogenase [NAD(+)] to synthesize sn-glycerol 3-phosphate. Second, the mitochondrial outer membrane enzyme glycerol-3-phosphate acyltransferase esterifies an acyl-group to the sn-1 position of sn-glycerol 3-phosphate to form 1-acyl-sn-glycerol 3-phosphate (lysophosphatidic acid or LPA). The next three steps are localized to the endoplasmic reticulum membrane. The enzyme 1-acyl-sn-glycerol-3-phosphate acyltransferase converts LPA into phosphatidic acid (1,2-diacyl-sn-glycerol 3-phosphate) by esterifying an acyl-group to the sn-2 position of the glycerol backbone. Next, magnesium-dependent phosphatidate phosphatase catalyzes the conversion of phosphatidic acid into diacylglycerol. Last, the enzyme diacylglycerol O-acyltransferase synthesizes triacylglycerol from diacylglycerol and a fatty acyl-CoA.

Proteins
Glycerol-3-phosphate acyltransferase 1, mitochondrial (GPAM, Q9HCL2); Glycerol-3-phosphate dehydrogenase [NAD(+)], cytoplasmic (GPD1, P21695); 1-acyl-sn-glycerol-3-phosphate acyltransferase alpha (AGPAT1, Q99943); Diacylglycerol O-acyltransferase 1 (DGAT1, O75907); Phosphatidate phosphatase LPIN1 (LPIN1, Q14693)

Metabolites
Anteisopentadecanoyl-CoA; Coenzyme A; DG(i-22:0/a-15:0/0:0); Dihydroxyacetone phosphate; Glycerol 3-phosphate; Hydrogen Ion; Isodocosanoyl-CoA; Isoheneicosanoyl-CoA; LPA(i-22:0/0:0); NAD; NADH; PA(i-22:0/a-15:0); Phosphate; TG(i-22:0/a-15:0/i-21:0); Water

Reactions and transport
1. NADH + Dihydroxyacetone phosphate + Hydrogen Ion => NAD + Glycerol 3-phosphate; catalyst: Glycerol-3-phosphate dehydrogenase [NAD(+)], cytoplasmic (GPD1)
2. Isodocosanoyl-CoA + Glycerol 3-phosphate => Coenzyme A + LPA(i-22:0/0:0); catalyst: Glycerol-3-phosphate acyltransferase 1, mitochondrial (GPAM)
3. Anteisopentadecanoyl-CoA + LPA(i-22:0/0:0) => Coenzyme A + PA(i-22:0/a-15:0); catalyst: 1-acyl-sn-glycerol-3-phosphate acyltransferase alpha (AGPAT1)
4. Water + PA(i-22:0/a-15:0) => DG(i-22:0/a-15:0/0:0) + Phosphate; catalyst: Phosphatidate phosphatase LPIN1 (LPIN1)
5. DG(i-22:0/a-15:0/0:0) + Isoheneicosanoyl-CoA => Coenzyme A + TG(i-22:0/a-15:0/i-21:0); catalyst: Diacylglycerol O-acyltransferase 1 (DGAT1)

Linked pathways
Glycolysis via Dihydroxyacetone phosphate

References
PMID 18238778, PMID 21873652, PMID 16214399, PMID 8944226, PMID 24549054, PMID 7772607, PMID 14702039, PMID 17974005

Pathway: De Novo Triacylglycerol Biosynthesis TG(i-22:0/a-15:0/i-21:0) (SMP0042012, PW042916)